Pathway: Biosynthesis of secondary metabolites - Diaphorobacter sp. MNS-0 (part 2 of 2)
KEGG pathway dim01110
Organism: Diaphorobacter sp. MNS-0 (Prokaryotes > Bacteria > Betaproteobacteria > Diaphorobacter)
Derived from the reference map by orthology, which does not show that the pathway is active here.
Only part of this genome's gene assignments is listed here.

Further reactions:
  Glycolate + Oxygen <=> Glyoxylate + Hydrogen peroxide (R00475, EC 1.1.3.15). Catalysed by glycolate dehydrogenase FAD-binding subunit: glcE (K2L43_01035); glycolate dehydrogenase iron-sulfur subunit: glcF (K2L43_01045).
  Hydrogen peroxide <=> Oxygen. 2 Hydrogen peroxide <=> Oxygen + 2 H2O (R00009, EC 1.11.1.6). Catalysed by catalase: K2L43_09930.
  Glycine <=> Ammonia. Glycine + Tetrahydrofolate + NAD+ <=> 5,10-Methylenetetrahydrofolate + Ammonia + CO2 + NADH + H+ (R01221, EC 1.4.1.27). Catalysed by glycine cleavage system P protein (glycine dehydrogenase): gcvP (K2L43_10020); dihydrolipoyl dehydrogenase: lpdA (K2L43_09135); glycine cleavage system T protein (aminomethyltransferase): gcvT (K2L43_10010); glycine cleavage system H protein: gcvH (K2L43_10015).
  Demethylmenaquinol <=> Menaquinol. Demethylmenaquinol + S-Adenosyl-L-methionine <=> Menaquinol + S-Adenosyl-L-homocysteine (R09736, EC 2.1.1.163). Catalysed by demethylmenaquinone methyltransferase / 2-methoxy-6-polyprenyl-1,4-benzoquinol methylase: ubiE.
  D-Mannose 6-phosphate <=> D-Mannose 1-phosphate (R01818, EC 5.4.2.8). Catalysed by phosphomannomutase: K2L43_09645.
  Uroporphyrinogen III <=> Precorrin 2. 2 S-Adenosyl-L-methionine + Uroporphyrinogen III <=> 2 S-Adenosyl-L-homocysteine + Precorrin 2 (R03194, EC 2.1.1.107). Catalysed by uroporphyrin-III C-methyltransferase: cobA (K2L43_10225), cobA (K2L43_12155).
  Anthraniloyl-CoA <=> 2-Methylquinolin-4-ol. Anthraniloyl-CoA + 2 Malonyl-CoA <=> 2-Methylquinolin-4-ol + 3 CO2 + 3 CoA (R12049, EC 2.3.1.-). Catalysed by acyl carrier protein: acpP (K2L43_14105).
  Indoleglycerol phosphate <=> Indole. Indoleglycerol phosphate <=> Indole + D-Glyceraldehyde 3-phosphate (R02340, EC 4.2.1.20). Catalysed by tryptophan synthase alpha chain: trpA.
  L-Methionine <=> S-Adenosyl-L-methionine. Orthophosphate + Diphosphate + S-Adenosyl-L-methionine <=> ATP + L-Methionine + H2O (R00177, EC 2.5.1.6). Catalysed by S-adenosylmethionine synthetase: metK (K2L43_03735).
  L-Serine <=> O-Acetyl-L-serine. L-Serine + Acetyl-CoA <=> O-Acetyl-L-serine + CoA (R00586, EC 2.3.1.30). Catalysed by serine O-acetyltransferase: cysE (K2L43_05380).
  3-Methyl-2-oxobutanoic acid <=> 2-Dehydropantoate. 5,10-Methylenetetrahydrofolate + 3-Methyl-2-oxobutanoic acid + H2O <=> Tetrahydrofolate + 2-Dehydropantoate (R01226, EC 2.1.2.11). Catalysed by 3-methyl-2-oxobutanoate hydroxymethyltransferase: panB (K2L43_15090).
  (R)-Pantoate + beta-Alanine <=> Pantothenate. ATP + (R)-Pantoate + beta-Alanine <=> AMP + Diphosphate + Pantothenate (R02473, EC 6.3.2.1). Catalysed by pantoate--beta-alanine ligase: panC (K2L43_15095).
  L-Arogenate <=> L-Phenylalanine. L-Arogenate <=> L-Phenylalanine + H2O + CO2 (R00691, EC 4.2.1.51). Catalysed by chorismate mutase / prephenate dehydratase: pheA.
  L-Glutamate + L-Cysteine => gamma-L-Glutamyl-L-cysteine. ATP + L-Glutamate + L-Cysteine <=> ADP + Orthophosphate + gamma-L-Glutamyl-L-cysteine (R00894, EC 6.3.2.2). Catalysed by glutamate---cysteine ligase: gshA (K2L43_07620), gshA (K2L43_17300).
  L-Histidine => Hercynine. L-Histidine + 3 S-Adenosyl-L-methionine + H+ <=> Hercynine + 3 S-Adenosyl-L-homocysteine (R01169, EC 2.1.1.44). Catalysed by L-histidine Nalpha-methyltransferase: egtD (K2L43_08755).
  trans,trans-Farnesyl diphosphate <=> di-trans,poly-cis-Undecaprenyl diphosphate. trans,trans-Farnesyl diphosphate + 8 Isopentenyl diphosphate <=> di-trans,poly-cis-Undecaprenyl diphosphate + 8 Diphosphate (R06447, EC 2.5.1.31). Catalysed by undecaprenyl diphosphate synthase: uppS (K2L43_07420).
  Acyl-carrier protein + Malonyl-CoA <=> Malonyl-[acyl-carrier protein]. Malonyl-CoA + Acyl-carrier protein <=> CoA + Malonyl-[acyl-carrier protein] (R01626, EC 2.3.1.39). Catalysed by [acyl-carrier-protein] S-malonyltransferase: fabD (K2L43_14115).
  Acetyl-CoA <=> Malonyl-CoA. ATP + Acetyl-CoA + HCO3- <=> ADP + Orthophosphate + Malonyl-CoA (R00742, EC 6.4.1.2). Catalysed by acetyl-CoA carboxylase, biotin carboxylase subunit: accC (K2L43_15870); acetyl-CoA carboxylase carboxyl transferase subunit beta: accD (K2L43_13870); acetyl-CoA carboxylase biotin carboxyl carrier protein: accB (K2L43_15875).
  Acetate <=> Acetyl-CoA. ATP + Acetate + CoA <=> AMP + Diphosphate + Acetyl-CoA (R00235, EC 6.2.1.1). Catalysed by acetyl-CoA synthetase: acs (K2L43_05470).
  Acetaldehyde <=> Acetate. Acetaldehyde + NADP+ + H2O <=> Acetate + NADPH + H+ (R00711, EC 1.2.1.-). Catalysed by aldehyde dehydrogenase: K2L43_10345.
  Malonyl-CoA <=> Dodecanoyl-[acyl-carrier protein]. Malonyl-CoA + Acetyl-CoA <=> Dodecanoyl-[acyl-carrier protein] (R11671). Catalysed by 3-oxoacyl-[acyl-carrier protein] reductase: K2L43_17670; enoyl-[acyl-carrier protein] reductase I: fabI (K2L43_10515); [acyl-carrier-protein] S-malonyltransferase: fabD.
  Pyruvate <=> Phosphoenolpyruvate. ATP + Pyruvate <=> ADP + Phosphoenolpyruvate (R00200, EC 2.7.1.40). Catalysed by pyruvate kinase: pyk (K2L43_17525).
  Pyruvate <=> Acetyl-CoA. Pyruvate + CoA + NAD+ <=> Acetyl-CoA + CO2 + NADH + H+ (R00209, EC 1.2.1.104). Catalysed by pyruvate dehydrogenase E1 component: aceE (K2L43_09125), mdeB (K2L43_11505), aceE (K2L43_18830); dihydrolipoyl dehydrogenase: lpdA; pyruvate dehydrogenase E2 component (dihydrolipoyllysine-residue acetyltransferase): aceF (K2L43_09130), aceF (K2L43_09165), aceF (K2L43_18835).
  Dimethylallyl diphosphate <=> tRNA containing 6-isopentenyladenosine. Dimethylallyl diphosphate + tRNA adenine <=> Diphosphate + tRNA containing 6-isopentenyladenosine (R01122, EC 2.5.1.75). Catalysed by tRNA dimethylallyltransferase: miaA (K2L43_13230).
  Dimethylallyl diphosphate <=> 1-Hydroxy-2-methyl-2-butenyl 4-diphosphate. Dimethylallyl diphosphate + 2 Oxidized ferredoxin + H2O <=> 1-Hydroxy-2-methyl-2-butenyl 4-diphosphate + 2 Reduced ferredoxin + 2 H+ (R08210, EC 1.17.7.4). Catalysed by 4-hydroxy-3-methylbut-2-en-1-yl diphosphate reductase: ispH.
  Menaquinone <=> Menaquinol. Menaquinone + H+ + NADH <=> Menaquinol + NAD+ (R02964, EC 1.6.5.2). Catalysed by NAD(P)H dehydrogenase (quinone): wrbA (K2L43_00285).
  Phylloquinol <=> Phylloquinone. Phylloquinone + NADH + H+ <=> Phylloquinol + NAD+ (R03816, EC 1.6.5.2). Catalysed by NAD(P)H dehydrogenase (quinone): wrbA.
  2-Oxoglutarate <=> Succinyl-CoA. 2-Oxoglutarate + CoA + NAD+ <=> Succinyl-CoA + CO2 + NADH + H+ (R08549, EC 1.2.1.105). Catalysed by dihydrolipoyl dehydrogenase: lpdA; 2-oxoglutarate dehydrogenase E2 component (dihydrolipoamide succinyltransferase): odhB (K2L43_10445).
  L-Glutamate <=> L-Glutamyl 5-phosphate. ATP + L-Glutamate <=> ADP + L-Glutamyl 5-phosphate (R00239, EC 2.7.2.11). Catalysed by glutamate 5-kinase: proB (K2L43_04415).
  L-Glutamate <=> N-Acetyl-L-glutamate. Acetyl-CoA + L-Glutamate <=> CoA + N-Acetyl-L-glutamate (R00259, EC 2.3.1.1). Catalysed by amino-acid N-acetyltransferase: argA (K2L43_08545).
  N-Acetyl-L-glutamate <=> N-Acetyl-L-glutamate 5-phosphate. ATP + N-Acetyl-L-glutamate <=> ADP + N-Acetyl-L-glutamate 5-phosphate (R02649, EC 2.7.2.8). Catalysed by acetylglutamate kinase: argB (K2L43_03165).
  Uroporphyrinogen I <=> Coproporphyrinogen I. Uroporphyrinogen I <=> Coproporphyrinogen I + 4 CO2 (R04972, EC 4.1.1.37). Catalysed by uroporphyrinogen decarboxylase: hemE.
  Heme <=> Heme O. Heme + H2O + trans,trans-Farnesyl diphosphate <=> Heme O + Diphosphate (R07411, EC 2.5.1.141). Catalysed by heme o synthase: cyoE (K2L43_15230).
  3-Phospho-D-glycerate <=> 3-Phosphonooxypyruvate. 3-Phospho-D-glycerate + NAD+ <=> 3-Phosphonooxypyruvate + NADH + H+ (R01513, EC 1.1.1.95). Catalysed by D-3-phosphoglycerate dehydrogenase / 2-oxoglutarate reductase: K2L43_10070.
  L-Serine <=> Pyruvate. L-Serine <=> Pyruvate + Ammonia (R00220, EC 4.3.1.19). Catalysed by threonine dehydratase: K2L43_00515.
  L-Serine <=> O-Phospho-L-serine. O-Phospho-L-serine + H2O <=> L-Serine + Orthophosphate (R00582, EC 3.1.3.3). Catalysed by phosphoserine phosphatase: serB (K2L43_13475).
  O-Phospho-L-serine <=> 3-Phosphonooxypyruvate. O-Phospho-L-serine + 2-Oxoglutarate <=> 3-Phosphonooxypyruvate + L-Glutamate (R04173, EC 2.6.1.52). Catalysed by phosphoserine aminotransferase: serC (K2L43_07905).
  2-(2'-Methylthio)ethylmalic acid <=> 3-(2'-Methylthio)ethylmalic acid (R08620, EC 4.2.1.170). Catalysed by 3-isopropylmalate/(R)-2-methylmalate dehydratase large subunit: leuC.
  L-Homocysteine <=> L-Methionine. 5-Methyltetrahydropteroyltri-L-glutamate + L-Homocysteine <=> Tetrahydropteroyltri-L-glutamate + L-Methionine (R04405, EC 2.1.1.14). Catalysed by 5-methyltetrahydropteroyltriglutamate--homocysteine methyltransferase: metE (K2L43_11435).
  2-Phospho-D-glycerate <=> Phosphoenolpyruvate. 2-Phospho-D-glycerate <=> Phosphoenolpyruvate + H2O (R00658, EC 4.2.1.11). Catalysed by enolase 1/2/3: eno (K2L43_05130).
  2-Phospho-D-glycerate <=> 3-Phospho-D-glycerate (R01518, EC 5.4.2.11). Catalysed by 2,3-bisphosphoglycerate-dependent phosphoglycerate mutase: gpmA (K2L43_15120).
  Ammonia <=> L-Glutamine. L-Glutamine + H2O <=> L-Glutamate + Ammonia (R00256, EC 6.3.5.5). Catalysed by carbamoyl-phosphate synthase large subunit: carB; carbamoyl-phosphate synthase small subunit: carA.
  L-Proline <=> (S)-1-Pyrroline-5-carboxylate. L-Proline + NAD+ <=> (S)-1-Pyrroline-5-carboxylate + NADH + H+ (R01248, EC 1.5.1.2). Catalysed by pyrroline-5-carboxylate reductase: proC (K2L43_02090).
  L-Proline <=> (S)-1-Pyrroline-5-carboxylate. L-Proline + NADP+ <=> (S)-1-Pyrroline-5-carboxylate + NADPH + H+ (R01251, EC 1.5.1.2). Catalysed by pyrroline-5-carboxylate reductase: proC.
  L-Proline <=> (S)-1-Pyrroline-5-carboxylate. L-Proline + Quinone <=> (S)-1-Pyrroline-5-carboxylate + Hydroquinone (R01253, EC 1.5.5.2). Catalysed by RHH-type transcriptional regulator, proline utilization regulon repressor / proline dehydrogenase / delta 1-pyrroline-5-carboxylate dehydrogenase: putA (K2L43_08060).
  ATP + Glycerol <=> ADP + sn-Glycerol 3-phosphate (R00847, EC 2.7.1.30). Catalysed by glycerol kinase: glpK (K2L43_02095).
  CDP-diacylglycerol <=> Phosphatidylserine. CDP-diacylglycerol + L-Serine <=> CMP + Phosphatidylserine (R01800, EC 2.7.8.8). Catalysed by CDP-diacylglycerol---serine O-phosphatidyltransferase: pssA (K2L43_00435), pssA (K2L43_10805).
  Phosphatidylserine <=> Phosphatidylethanolamine. Phosphatidylserine <=> Phosphatidylethanolamine + CO2 (R02055, EC 4.1.1.65). Catalysed by phosphatidylserine decarboxylase: asd (K2L43_11250).
  ADP <=> ATP. ATP + NDP <=> ADP + Nucleoside triphosphate (R00331, EC 2.7.4.6). Catalysed by nucleoside-diphosphate kinase: ndk (K2L43_05960).
  N-Acetyl-L-glutamate 5-semialdehyde <=> N-Acetyl-L-glutamate 5-phosphate. N-Acetyl-L-glutamate 5-semialdehyde + Orthophosphate + NADP+ <=> N-Acetyl-L-glutamate 5-phosphate + NADPH + H+ (R03443, EC 1.2.1.38). Catalysed by N-acetyl-gamma-glutamyl-phosphate reductase: argC (K2L43_18040).
  S-Adenosylmethioninamine + Putrescine <=> Spermidine. S-Adenosylmethioninamine + Putrescine <=> 5'-Methylthioadenosine + Spermidine (R01920, EC 2.5.1.16). Catalysed by spermidine synthase: speE (K2L43_03895).
  sn-Glycerol 3-phosphate <=> 1-Acyl-sn-glycerol 3-phosphate. Acyl phosphate + sn-Glycerol 3-phosphate <=> 1-Acyl-sn-glycerol 3-phosphate + Orthophosphate (R12241, EC 2.3.1.275). Catalysed by acyl phosphate:glycerol-3-phosphate acyltransferase: plsY (K2L43_11695).
  D-Ribulose 5-phosphate <=> D-Xylulose 5-phosphate (R01529, EC 5.1.3.1). Catalysed by ribulose-phosphate 3-epimerase: rpe (K2L43_01985).
  2-Polyprenyl-6-methoxy-1,4-benzoquinone <=> 2-Polyprenyl-3-methyl-6-methoxy-1,4-benzoquinone. 2-Polyprenyl-6-methoxy-1,4-benzoquinone + S-Adenosyl-L-methionine <=> 2-Polyprenyl-3-methyl-6-methoxy-1,4-benzoquinone + S-Adenosyl-L-homocysteine (R08774). Catalysed by demethylmenaquinone methyltransferase / 2-methoxy-6-polyprenyl-1,4-benzoquinol methylase: ubiE.
  D-Fructose 1,6-bisphosphate <=> Glycerone phosphate + D-Glyceraldehyde 3-phosphate (R01068, EC 4.1.2.13). Catalysed by fructose-bisphosphate aldolase, class II: fba (K2L43_17520).
  D-Glyceraldehyde 3-phosphate <=> Glycerone phosphate (R01015, EC 5.3.1.1). Catalysed by triosephosphate isomerase (TIM): tpiA (K2L43_04915).
  D-Glyceraldehyde 3-phosphate <=> 3-Phospho-D-glyceroyl phosphate. D-Glyceraldehyde 3-phosphate + Orthophosphate + NAD+ <=> 3-Phospho-D-glyceroyl phosphate + NADH + H+ (R01061, EC 1.2.1.12). Catalysed by glyceraldehyde 3-phosphate dehydrogenase (phosphorylating): gap (K2L43_17585).
  D-Glyceraldehyde 3-phosphate + D-Fructose 6-phosphate <=> D-Erythrose 4-phosphate + D-Xylulose 5-phosphate. D-Fructose 6-phosphate + D-Glyceraldehyde 3-phosphate <=> D-Erythrose 4-phosphate + D-Xylulose 5-phosphate (R01067, EC 2.2.1.1). Catalysed by transketolase: tkt (K2L43_17580).
  D-Glyceraldehyde 3-phosphate + Sedoheptulose 7-phosphate <=> D-Xylulose 5-phosphate + D-Ribose 5-phosphate. Sedoheptulose 7-phosphate + D-Glyceraldehyde 3-phosphate <=> D-Ribose 5-phosphate + D-Xylulose 5-phosphate (R01641, EC 2.2.1.1). Catalysed by transketolase: tkt.
  D-Ribose 5-phosphate <=> D-Ribulose 5-phosphate (R01056, EC 5.3.1.6). Catalysed by ribose 5-phosphate isomerase A: rpiA (K2L43_09095), rpiA (K2L43_18800).
  D-Glyceraldehyde 3-phosphate + Sedoheptulose 7-phosphate <=> D-Erythrose 4-phosphate + D-Fructose 6-phosphate. Sedoheptulose 7-phosphate + D-Glyceraldehyde 3-phosphate <=> D-Erythrose 4-phosphate + D-Fructose 6-phosphate (R08575, EC 2.2.1.2). Catalysed by transaldolase: tal (K2L43_03695).
  2-Oxoadipate <=> Glutaryl-CoA. 2-Oxoadipate + CoA + NAD+ <=> Glutaryl-CoA + CO2 + NADH + H+ (R01933, EC 1.2.1.-). Catalysed by dihydrolipoyl dehydrogenase: lpdA; 2-oxoglutarate dehydrogenase E2 component (dihydrolipoamide succinyltransferase): odhB.
  Indole <=> L-Tryptophan. L-Serine + Indole <=> L-Tryptophan + H2O (R00674, EC 4.2.1.20). Catalysed by tryptophan synthase alpha chain: trpA.
  S-Adenosyl-L-methionine <=> S-Adenosylmethioninamine. S-Adenosyl-L-methionine + H+ <=> S-Adenosylmethioninamine + CO2 (R00178, EC 4.1.1.50). Catalysed by S-adenosylmethionine decarboxylase: speD (K2L43_03900).
  L-Arginine <=> Urea + L-Ornithine. L-Arginine + H2O <=> L-Ornithine + Urea (R00551, EC 3.5.3.1). Catalysed by arginase: rocF (K2L43_01425).
  L-Arginine <=> Agmatine. L-Arginine <=> Agmatine + CO2 (R00566, EC 4.1.1.19). Catalysed by arginine decarboxylase: K2L43_11745.
  (S)-Malate <=> Fumarate. (S)-Malate <=> Fumarate + H2O (R01082, EC 4.2.1.2). Catalysed by fumarate hydratase, class II: fumC (K2L43_05430).
  alpha-D-Glucose 6-phosphate <=> beta-D-Glucose 6-phosphate (R02739, EC 5.3.1.9). Catalysed by glucose-6-phosphate isomerase: pgi (K2L43_03700).
  beta-D-Glucose 6-phosphate <=> D-Glucono-1,5-lactone 6-phosphate. beta-D-Glucose 6-phosphate + NADP+ <=> D-Glucono-1,5-lactone 6-phosphate + NADPH + H+ (R02736, EC 1.1.1.363, 1.1.1.49). Catalysed by glucose-6-phosphate 1-dehydrogenase: zwf (K2L43_03690).
  beta-D-Glucose 6-phosphate <=> D-Glucono-1,5-lactone 6-phosphate. beta-D-Glucose 6-phosphate + NAD+ <=> D-Glucono-1,5-lactone 6-phosphate + NADH + H+ (R10907, EC 1.1.1.363). Catalysed by glucose-6-phosphate 1-dehydrogenase: zwf.
  alpha-D-Glucose 6-phosphate <=> beta-D-Fructose 6-phosphate (R02740, EC 5.3.1.9). Catalysed by glucose-6-phosphate isomerase: pgi.
  alpha-D-Glucose 6-phosphate <=> D-Fructose 6-phosphate (R13199, EC 5.3.1.9). Catalysed by glucose-6-phosphate isomerase: pgi.
  D-Gluconic acid <=> 6-Phospho-D-gluconate. ATP + D-Gluconic acid <=> ADP + 6-Phospho-D-gluconate (R01737, EC 2.7.1.12). Catalysed by gluconokinase: K2L43_09460.
  D-Glucose 6-phosphate <=> D-Fructose 6-phosphate (R00771, EC 5.3.1.9). Catalysed by glucose-6-phosphate isomerase: pgi.
  L-Homoserine <=> O-Succinyl-L-homoserine. Succinyl-CoA + L-Homoserine <=> CoA + O-Succinyl-L-homoserine (R01777, EC 2.3.1.46). Catalysed by homoserine O-acetyltransferase/O-succinyltransferase: K2L43_18410.
  Succinate <=> Succinyl-CoA. ATP + Succinate + CoA <=> ADP + Orthophosphate + Succinyl-CoA (R00405, EC 6.2.1.5). Catalysed by succinyl-CoA synthetase alpha subunit: sucD (K2L43_18030); succinyl-CoA synthetase beta subunit: sucC (K2L43_18035).
  Succinate <=> Fumarate. Quinone + Succinate <=> Hydroquinone + Fumarate (R02164, EC 1.3.5.1). Catalysed by succinate dehydrogenase flavoprotein subunit: sdhA (K2L43_11915); succinate dehydrogenase cytochrome b subunit: sdhC (K2L43_11905); succinate dehydrogenase membrane anchor subunit: sdhD (K2L43_11910).
  L-Threonine <=> 2-Oxobutanoate. L-Threonine <=> 2-Oxobutanoate + Ammonia (R00996, EC 4.3.1.19). Catalysed by threonine dehydratase: K2L43_00515.
  Penicillin <=> Penicilloic acid. Penicillin + H2O <=> Penicilloic acid (R06363, EC 3.5.2.6). Catalysed by beta-lactamase class A: bla (K2L43_08540).
  Fe-coproporphyrin III <=> Coproporphyrin III. Fe-coproporphyrin III + 2 H+ <=> Coproporphyrin III + Fe2+ (R11329, EC 4.99.1.9). Catalysed by protoporphyrin/coproporphyrin ferrochelatase: hemH.
  Aminofructose 6-phosphate <=> Iminoerythrose 4-phosphate. Aminofructose 6-phosphate + D-Ribose 5-phosphate <=> Iminoerythrose 4-phosphate + Sedoheptulose 7-phosphate (R06590, EC 2.2.1.1). Catalysed by transketolase: tkt.
  AMP <=> ADP. ATP + AMP <=> 2 ADP (R00127, EC 2.7.4.3). Catalysed by adenylate kinase: adk (K2L43_08645).
  IMP <=> 1-(5'-Phosphoribosyl)-5-formamido-4-imidazolecarboxamide. IMP + H2O <=> 1-(5'-Phosphoribosyl)-5-formamido-4-imidazolecarboxamide (R01127, EC 3.5.4.10). Catalysed by phosphoribosylaminoimidazolecarboxamide formyltransferase / IMP cyclohydrolase: purH (K2L43_15515).
  IMP <=> Xanthosine 5'-phosphate. IMP + NAD+ + H2O <=> Xanthosine 5'-phosphate + NADH + H+ (R01130, EC 1.1.1.205). Catalysed by IMP dehydrogenase: guaB (K2L43_07595).
  Xanthosine 5'-phosphate <=> Xanthosine. Xanthosine 5'-phosphate + H2O <=> Xanthosine + Orthophosphate (R02719, EC 3.1.3.5). Catalysed by 5'-nucleotidase: K2L43_03530; 5'/3'-nucleotidase: surE (K2L43_05930).
  Sulfate <=> Adenylyl sulfate. ATP + Sulfate <=> Diphosphate + Adenylyl sulfate (R00529, EC 2.7.7.4). Catalysed by sulfate adenylyltransferase subunit 2: cysD (K2L43_10705).
  Ethanol <=> Acetaldehyde. Ethanol + NAD+ <=> Acetaldehyde + NADH + H+ (R00754, EC 1.1.1.1). Catalysed by alcohol dehydrogenase, propanol-preferring: adhP (K2L43_10350).
  5-Phosphoribosylamine <=> 5-Phospho-alpha-D-ribose 1-diphosphate. 5-Phosphoribosylamine + Diphosphate + L-Glutamate <=> L-Glutamine + 5-Phospho-alpha-D-ribose 1-diphosphate + H2O (R01072, EC 2.4.2.14). Catalysed by amidophosphoribosyltransferase: purF (K2L43_11610).
  Apo-[acyl-carrier protein] <=> Acyl-carrier protein. CoA + Apo-[acyl-carrier protein] <=> Adenosine 3',5'-bisphosphate + Acyl-carrier protein (R01625, EC 2.7.8.7). Catalysed by holo-[acyl-carrier protein] synthase: acpS (K2L43_14040).
  5-Phosphoribosylamine <=> 5'-Phosphoribosylglycinamide. ATP + 5-Phosphoribosylamine + Glycine <=> ADP + Orthophosphate + 5'-Phosphoribosylglycinamide (R04144, EC 6.3.4.13). Catalysed by phosphoribosylamine---glycine ligase: purD (K2L43_10295).
  5'-Phosphoribosylglycinamide <=> 5'-Phosphoribosyl-N-formylglycinamide. 10-Formyltetrahydrofolate + 5'-Phosphoribosylglycinamide <=> Tetrahydrofolate + 5'-Phosphoribosyl-N-formylglycinamide (R04325, EC 2.1.2.2). Catalysed by phosphoribosylglycinamide formyltransferase 1: purN (K2L43_14595).
  5'-Phosphoribosyl-N-formylglycinamide <=> 2-(Formamido)-N1-(5'-phosphoribosyl)acetamidine. ATP + 5'-Phosphoribosyl-N-formylglycinamide + L-Glutamine + H2O <=> ADP + Orthophosphate + 2-(Formamido)-N1-(5'-phosphoribosyl)acetamidine + L-Glutamate (R04463, EC 6.3.5.3). Catalysed by phosphoribosylformylglycinamidine synthase: purL (K2L43_08735).
  2-(Formamido)-N1-(5'-phosphoribosyl)acetamidine <=> Aminoimidazole ribotide. ATP + 2-(Formamido)-N1-(5'-phosphoribosyl)acetamidine <=> ADP + Orthophosphate + Aminoimidazole ribotide (R04208, EC 6.3.3.1). Catalysed by phosphoribosylformylglycinamidine cyclo-ligase: purM (K2L43_13045).
  Aminoimidazole ribotide <=> 5-Carboxyamino-1-(5-phospho-D-ribosyl)imidazole. ATP + Aminoimidazole ribotide + HCO3- <=> ADP + Orthophosphate + 5-Carboxyamino-1-(5-phospho-D-ribosyl)imidazole (R07404, EC 6.3.4.18). Catalysed by 5-(carboxyamino)imidazole ribonucleotide synthase: K2L43_17420.
  5-Carboxyamino-1-(5-phospho-D-ribosyl)imidazole <=> 1-(5-Phospho-D-ribosyl)-5-amino-4-imidazolecarboxylate (R07405, EC 5.4.99.18). Catalysed by 5-(carboxyamino)imidazole ribonucleotide mutase: purE (K2L43_17415).
  1-(5'-Phosphoribosyl)-5-amino-4-(N-succinocarboxamide)-imidazole <=> 1-(5'-Phosphoribosyl)-5-amino-4-imidazolecarboxamide. 1-(5'-Phosphoribosyl)-5-amino-4-(N-succinocarboxamide)-imidazole <=> Fumarate + 1-(5'-Phosphoribosyl)-5-amino-4-imidazolecarboxamide (R04559, EC 4.3.2.2). Catalysed by adenylosuccinate lyase: purB (K2L43_17925).
  1-(5'-Phosphoribosyl)-5-amino-4-imidazolecarboxamide <=> 1-(5'-Phosphoribosyl)-5-formamido-4-imidazolecarboxamide. 10-Formyltetrahydrofolate + 1-(5'-Phosphoribosyl)-5-amino-4-imidazolecarboxamide <=> Tetrahydrofolate + 1-(5'-Phosphoribosyl)-5-formamido-4-imidazolecarboxamide (R04560, EC 2.1.2.3). Catalysed by phosphoribosylaminoimidazolecarboxamide formyltransferase / IMP cyclohydrolase: purH.
  2-Octaprenyl-6-methoxy-1,4-benzoquinone <=> 2-Octaprenyl-3-methyl-6-methoxy-1,4-benzoquinone. 2-Octaprenyl-6-methoxy-1,4-benzoquinone + S-Adenosyl-L-methionine <=> 2-Octaprenyl-3-methyl-6-methoxy-1,4-benzoquinone + S-Adenosyl-L-homocysteine (R04990). Catalysed by demethylmenaquinone methyltransferase / 2-methoxy-6-polyprenyl-1,4-benzoquinol methylase: ubiE.
  2-Octaprenyl-3-methyl-5-hydroxy-6-methoxy-1,4-benzoquinone <=> Ubiquinone-8. 2-Octaprenyl-3-methyl-5-hydroxy-6-methoxy-1,4-benzoquinone + S-Adenosyl-L-methionine <=> Ubiquinone-8 + S-Adenosyl-L-homocysteine (R05614, EC 2.1.1.64). Catalysed by 2-polyprenyl-6-hydroxyphenyl methylase / 3-demethylubiquinone-9 3-methyltransferase: ubiG.
  UDP-glucose <=> D-Glucose 1-phosphate. UTP + D-Glucose 1-phosphate <=> Diphosphate + UDP-glucose (R00289, EC 2.7.7.9). Catalysed by UTP--glucose-1-phosphate uridylyltransferase: galU (K2L43_12410).
  alpha,alpha'-Trehalose 6-phosphate <=> alpha,alpha-Trehalose. alpha,alpha'-Trehalose 6-phosphate + H2O <=> alpha,alpha-Trehalose + Orthophosphate (R02778, EC 3.1.3.12). Catalysed by trehalose 6-phosphate phosphatase: otsB (K2L43_02690).
  Prephytoene diphosphate <=> all-trans-Phytoene + Diphosphate (R07270, EC 2.5.1.32). Catalysed by 15-cis-phytoene synthase: hpnD.
  Enzyme N6-(dihydrolipoyl)lysine + NAD+ <=> Enzyme N6-(lipoyl)lysine + NADH + H+ (R07618, EC 1.8.1.4). Catalysed by dihydrolipoyl dehydrogenase: lpdA.

Other genes on the map:
  plsX (K2L43_14125): phosphate acyltransferase [K03621; EC 2.3.1.274]

Modules complete in this genome:
  Valine/isoleucine biosynthesis, pyruvate => valine / 2-oxobutanoate => isoleucine (M00019)
  Cysteine biosynthesis, serine => cysteine (M00021)
  Shikimate pathway, phosphoenolpyruvate + erythrose-4P => chorismate (M00022)
  Tryptophan biosynthesis, chorismate => tryptophan (M00023)
  Phenylalanine biosynthesis, chorismate => phenylpyruvate => phenylalanine (M00024)
  Riboflavin biosynthesis, plants and bacteria, GTP => riboflavin/FMN/FAD (M00125)
  Histidine biosynthesis, PRPP => histidine (M00026)
  Glyoxylate cycle (M00012)
  Pantothenate biosynthesis, valine/L-aspartate => pantothenate (M00119)
  Heme biosynthesis, plants and bacteria, glutamate => heme (M00121)
  Leucine biosynthesis, 2-oxoisovalerate => 2-oxoisocaproate (M00432)
  dTDP-L-Rha biosynthesis, Glc-1P => dTDP-L-Rha (M00793)
